Pathway: Biosynthesis of cofactors - Salmonella enterica subsp. enterica serovar 4,[5],12:i:- 08-1736 (part 2 of 2)
KEGG pathway seen01240
Organism: Salmonella enterica subsp. enterica serovar 4,[5],12:i:- 08-1736 (Prokaryotes > Bacteria > Enterobacteria > Salmonella)
Derived from the reference map by orthology, which does not show that the pathway is active here.

## Pyridoxal phosphate biosynthesis, erythrose-4P => pyridoxal-P (module M00124, complete in this genome)
(2) 4-Phospho-D-erythronate <=> 2-Oxo-3-hydroxy-4-phosphobutanoate. 4-Phospho-D-erythronate + NAD+ <=> 2-Oxo-3-hydroxy-4-phosphobutanoate + NADH + H+ (R04210, EC 1.1.1.290). Catalysed by erythronate-4-phosphate dehydrogenase: SE451236_18055.
(3) 2-Oxo-3-hydroxy-4-phosphobutanoate <=> O-Phospho-4-hydroxy-L-threonine. O-Phospho-4-hydroxy-L-threonine + 2-Oxoglutarate <=> 2-Oxo-3-hydroxy-4-phosphobutanoate + L-Glutamate (R05085, EC 2.6.1.52). Catalysed by phosphoserine aminotransferase: SE451236_10720.
(4) O-Phospho-4-hydroxy-L-threonine => 2-Amino-3-oxo-4-phosphonooxybutyrate. O-Phospho-4-hydroxy-L-threonine + NAD+ <=> 2-Amino-3-oxo-4-phosphonooxybutyrate + NADH + H+ (R05681, EC 1.1.1.262). Catalysed by 4-hydroxythreonine-4-phosphate dehydrogenase: pdxA (SE451236_06465).
(5) 2-Amino-3-oxo-4-phosphonooxybutyrate => 3-Amino-2-oxopropyl phosphate. 2-Amino-3-oxo-4-phosphonooxybutyrate <=> 3-Amino-2-oxopropyl phosphate + CO2 (R07406, EC 1.1.1.262). Catalysed by 4-hydroxythreonine-4-phosphate dehydrogenase: pdxA.
(6) 3-Amino-2-oxopropyl phosphate => Pyridoxine phosphate. 3-Amino-2-oxopropyl phosphate + 1-Deoxy-D-xylulose 5-phosphate <=> Pyridoxine phosphate + Orthophosphate + 2 H2O (R05838, EC 2.6.99.2). Catalysed by pyridoxine 5-phosphate synthase: SE451236_19110.
(7) Pyridoxine phosphate => Pyridoxal phosphate. Pyridoxine phosphate + Oxygen <=> Hydrogen peroxide + Pyridoxal phosphate (R00278, EC 1.4.3.5). Catalysed by pyridoxamine 5'-phosphate oxidase: SE451236_13105.

## De novo pyrimidine biosynthesis, glutamine (+ PRPP) => UMP (module M00051, complete in this genome)
(1) L-Glutamine => Carbamoyl phosphate. 2 ATP + L-Glutamine + HCO3- + H2O <=> 2 ADP + Orthophosphate + L-Glutamate + Carbamoyl phosphate (R00575, EC 6.3.5.5). Catalysed by carbamoyl-phosphate synthase large subunit: carB (SE451236_06345); carbamoyl-phosphate synthase small subunit: SE451236_06340.
(2) Carbamoyl phosphate => N-Carbamoyl-L-aspartate. Carbamoyl phosphate + L-Aspartate <=> Orthophosphate + N-Carbamoyl-L-aspartate (R01397, EC 2.1.3.2). Catalysed by aspartate carbamoyltransferase catalytic subunit: SE451236_05325; aspartate carbamoyltransferase regulatory subunit: SE451236_05320.
(3) N-Carbamoyl-L-aspartate => (S)-Dihydroorotate. (S)-Dihydroorotate + H2O <=> N-Carbamoyl-L-aspartate (R01993, EC 3.5.2.3). Catalysed by dihydroorotase: SE451236_05255, SE451236_11665.
(4) (S)-Dihydroorotate => Orotate. (S)-Dihydroorotate + Quinone <=> Orotate + Hydroquinone (R01868, EC 1.3.5.2). Catalysed by dihydroorotate dehydrogenase: SE451236_11150.
(5) Orotate + 5-Phospho-alpha-D-ribose 1-diphosphate => Orotidine 5'-phosphate. Orotidine 5'-phosphate + Diphosphate <=> Orotate + 5-Phospho-alpha-D-ribose 1-diphosphate (R01870, EC 2.4.2.10). Catalysed by orotate phosphoribosyltransferase: pyrE (SE451236_02250).
(6) Orotidine 5'-phosphate => UMP. Orotidine 5'-phosphate <=> UMP + CO2 (R00965, EC 4.1.1.23). Catalysed by orotidine-5'-phosphate decarboxylase: SE451236_14470.

## Pyrimidine ribonucleotide biosynthesis, UMP => UDP/UTP,CDP/CTP (module M00052, complete in this genome)
(1) UMP <=> UDP. ATP + UMP <=> ADP + UDP (R00158, EC 2.7.4.22). Catalysed by uridylate kinase: SE451236_07110.
(2) UDP <=> UTP. ATP + UDP <=> ADP + UTP (R00156, EC 2.7.4.6). Catalysed by nucleoside-diphosphate kinase: SE451236_18850.
(3) UTP => CTP. ATP + UTP + Ammonia <=> ADP + Orthophosphate + CTP (R00571, EC 6.3.4.2). Catalysed by CTP synthase: pyrG (SE451236_20860). Alternatively: ATP + UTP + L-Glutamine + H2O <=> ADP + Orthophosphate + CTP + L-Glutamate (R00573, EC 6.3.4.2). Catalysed by CTP synthase: pyrG.
(4) CTP <=> CDP. ATP + CDP <=> ADP + CTP (R00570, EC 2.7.4.6). Catalysed by nucleoside-diphosphate kinase: SE451236_18850.

## NAD biosynthesis, aspartate => quinolinate => NAD (module M00115, complete in this genome)
(1) L-Aspartate => Iminoaspartate. L-Aspartate + Oxygen <=> Iminoaspartate + Hydrogen peroxide (R00481, EC 1.4.3.16). Catalysed by L-aspartate oxidase: SE451236_19455.
(2) Iminoaspartate => Quinolinate. Quinolinate + 2 H2O + Orthophosphate <=> Iminoaspartate + Glycerone phosphate (R04292, EC 2.5.1.72). Catalysed by quinolinate synthase: SE451236_09810.
(3) Quinolinate => Nicotinate D-ribonucleotide. Nicotinate D-ribonucleotide + Diphosphate + CO2 <=> Quinolinate + 5-Phospho-alpha-D-ribose 1-diphosphate (R03348, EC 2.4.2.19). Catalysed by nicotinate-nucleotide pyrophosphorylase (carboxylating): SE451236_06745.
(4) Nicotinate D-ribonucleotide => Deamino-NAD+. ATP + Nicotinate D-ribonucleotide <=> Diphosphate + Deamino-NAD+ (R03005, EC 2.7.7.18). Catalysed by nicotinate-nucleotide adenylyltransferase: SE451236_09255.
(5) Deamino-NAD+ => NAD+. ATP + Deamino-NAD+ + Ammonia <=> AMP + Diphosphate + NAD+ (R00189, EC 6.3.1.5). Catalysed by NAD+ synthase: nadE (SE451236_12415).

## Pantothenate biosynthesis, valine/L-aspartate => pantothenate (module M00119, complete in this genome)
(1) L-Valine <=> 3-Methyl-2-oxobutanoic acid. L-Valine + 2-Oxoglutarate <=> 3-Methyl-2-oxobutanoic acid + L-Glutamate (R01214, EC 2.6.1.42). Catalysed by branched-chain amino acid aminotransferase: SE451236_01380.
(2) 3-Methyl-2-oxobutanoic acid => 2-Dehydropantoate. 5,10-Methylenetetrahydrofolate + 3-Methyl-2-oxobutanoic acid + H2O <=> Tetrahydrofolate + 2-Dehydropantoate (R01226, EC 2.1.2.11). Catalysed by 3-methyl-2-oxobutanoate hydroxymethyltransferase: panB (SE451236_06930).
(3) 2-Dehydropantoate => (R)-Pantoate. (R)-Pantoate + NADP+ <=> 2-Dehydropantoate + NADPH + H+ (R02472, EC 1.1.1.169). Catalysed by 2-dehydropantoate 2-reductase: SE451236_08195, SE451236_19085.
(4) New starting compound: L-Aspartate => beta-Alanine. L-Aspartate <=> beta-Alanine + CO2 (R00489, EC 4.1.1.11). Catalysed by aspartate 1-decarboxylase: SE451236_06920.
(5) (R)-Pantoate + beta-Alanine => Pantothenate. ATP + (R)-Pantoate + beta-Alanine <=> AMP + Diphosphate + Pantothenate (R02473, EC 6.3.2.1). Catalysed by pantoate--beta-alanine ligase: panC (SE451236_06925).

## Coenzyme A biosynthesis, pantothenate => CoA (module M00120, complete in this genome)
(1) Pantothenate => D-4'-Phosphopantothenate. ATP + Pantothenate <=> ADP + D-4'-Phosphopantothenate (R03018, EC 2.7.1.33). Catalysed by type I pantothenate kinase: SE451236_00195.
(2) D-4'-Phosphopantothenate => (R)-4'-Phosphopantothenoyl-L-cysteine. CTP + D-4'-Phosphopantothenate + L-Cysteine <=> CMP + Diphosphate + (R)-4'-Phosphopantothenoyl-L-cysteine (R04231, EC 6.3.2.5). Catalysed by phosphopantothenoylcysteine decarboxylase / phosphopantothenate---cysteine ligase: SE451236_02265.
(3) (R)-4'-Phosphopantothenoyl-L-cysteine => Pantetheine 4'-phosphate. (R)-4'-Phosphopantothenoyl-L-cysteine <=> Pantetheine 4'-phosphate + CO2 (R03269, EC 4.1.1.36). Catalysed by phosphopantothenoylcysteine decarboxylase / phosphopantothenate---cysteine ligase: SE451236_02265.
(4) Pantetheine 4'-phosphate => Dephospho-CoA. ATP + Pantetheine 4'-phosphate <=> Diphosphate + Dephospho-CoA (R03035, EC 2.7.7.3). Catalysed by pantetheine-phosphate adenylyltransferase: coaD (SE451236_02290).
(5) Dephospho-CoA => CoA. ATP + Dephospho-CoA <=> ADP + CoA (R00130, EC 2.7.1.24). Catalysed by dephospho-CoA kinase: coaE (SE451236_06720).

## Biotin biosynthesis, pimeloyl-ACP/CoA => biotin (module M00123, complete in this genome)
(1) Pimeloyl-[acyl-carrier protein] => 8-Amino-7-oxononanoate. Pimeloyl-[acyl-carrier protein] + L-Alanine <=> 8-Amino-7-oxononanoate + Acyl-carrier protein + CO2 (R10124, EC 2.3.1.47). Catalysed by 8-amino-7-oxononanoate synthase: SE451236_10005.
(2) New starting compound: Pimeloyl-CoA => 8-Amino-7-oxononanoate. Pimeloyl-CoA + L-Alanine <=> 8-Amino-7-oxononanoate + CoA + CO2 (R03210, EC 2.3.1.47). Catalysed by 8-amino-7-oxononanoate synthase: SE451236_10005.
(3) 8-Amino-7-oxononanoate => 7,8-Diaminononanoate. S-Adenosyl-L-methionine + 8-Amino-7-oxononanoate <=> S-Adenosyl-4-methylthio-2-oxobutanoate + 7,8-Diaminononanoate (R03231, EC 2.6.1.62). Catalysed by adenosylmethionine---8-amino-7-oxononanoate aminotransferase: SE451236_09995.
(4) 7,8-Diaminononanoate => Dethiobiotin. ATP + 7,8-Diaminononanoate + CO2 <=> ADP + Orthophosphate + Dethiobiotin (R03182, EC 6.3.3.3). Catalysed by dethiobiotin synthetase: bioD (SE451236_10015), SE451236_13320.
(5) Dethiobiotin => Biotin. Dethiobiotin + Sulfur donor + 2 S-Adenosyl-L-methionine + 2 e- + 2 H+ <=> Biotin + 2 L-Methionine + 2 5'-Deoxyadenosine (R01078, EC 2.8.1.6). Catalysed by biotin synthase: SE451236_10000.

## Molybdenum cofactor biosynthesis, GTP => molybdenum cofactor (module M00880, complete in this genome)
(1) GTP => (8S)-3',8-Cyclo-7,8-dihydroguanosine 5'-triphosphate. GTP + S-Adenosyl-L-methionine + Reduced acceptor <=> (8S)-3',8-Cyclo-7,8-dihydroguanosine 5'-triphosphate + 5'-Deoxyadenosine + L-Methionine + Acceptor (R09394, EC 4.1.99.22). Catalysed by GTP 3',8-cyclase: moaA (SE451236_10035).
(2) (8S)-3',8-Cyclo-7,8-dihydroguanosine 5'-triphosphate => Precursor Z. (8S)-3',8-Cyclo-7,8-dihydroguanosine 5'-triphosphate + H2O <=> Precursor Z + Diphosphate (R11372, EC 4.6.1.17). Catalysed by cyclic pyranopterin monophosphate synthase: moaC (SE451236_10045).
(3) Precursor Z => Molybdopterin. Precursor Z + 2 Thiocarboxy-[sulfur-carrier protein] <=> Molybdopterin + 2 Sulfur-carrier protein (R09395, EC 2.8.1.12). Catalysed by molybdopterin synthase catalytic subunit: moaE (SE451236_10055).
(4) Molybdopterin => Adenylated molybdopterin. ATP + Molybdopterin <=> Diphosphate + Adenylated molybdopterin (R09726, EC 2.7.7.75). Catalysed by molybdopterin adenylyltransferase: mogA (SE451236_06050).
(5) Adenylated molybdopterin => Molybdoenzyme molybdenum cofactor. Adenylated molybdopterin + Molybdate <=> Molybdoenzyme molybdenum cofactor + AMP + H2O (R09735, EC 2.10.1.1). Catalysed by molybdopterin molybdotransferase: SE451236_10265.

## Adenine ribonucleotide biosynthesis, IMP => ADP,ATP (module M00049, complete in this genome)
(1) IMP => N6-(1,2-Dicarboxyethyl)-AMP. GTP + IMP + L-Aspartate <=> GDP + Orthophosphate + N6-(1,2-Dicarboxyethyl)-AMP (R01135, EC 6.3.4.4). Catalysed by adenylosuccinate synthase: SE451236_04865.
(2) N6-(1,2-Dicarboxyethyl)-AMP => AMP. N6-(1,2-Dicarboxyethyl)-AMP <=> Fumarate + AMP (R01083, EC 4.3.2.2). Catalysed by adenylosuccinate lyase: SE451236_12025.
(3) AMP => ADP. ATP + AMP <=> 2 ADP (R00127, EC 2.7.4.3). Catalysed by adenylate kinase: adk (SE451236_08460).
(4) ADP => ATP. ATP + NDP <=> ADP + Nucleoside triphosphate (R00331, EC 2.7.4.6). Catalysed by nucleoside-diphosphate kinase: SE451236_18850.

## Glutathione biosynthesis, glutamate => glutathione (module M00118, complete in this genome)
(1) L-Glutamate => gamma-L-Glutamyl-L-cysteine. ATP + L-Glutamate + L-Cysteine <=> ADP + Orthophosphate + gamma-L-Glutamyl-L-cysteine (R00894, EC 6.3.2.2). Catalysed by glutamate---cysteine ligase: SE451236_20190.
(2) gamma-L-Glutamyl-L-cysteine => Glutathione. ATP + gamma-L-Glutamyl-L-cysteine + Glycine <=> ADP + Orthophosphate + Glutathione (R00497, EC 6.3.2.3). Catalysed by glutathione synthase: SE451236_21590.

## Lipoic acid biosynthesis, plants and bacteria, octanoyl-ACP => dihydrolipoyl-E2/H (module M00881, complete in this genome)
(1) Octanoyl-[acp] => [Lipoyl-carrier protein E2]-N6-octanoyl-L-lysine. Reaction R12427. No gene is listed for this step.
(2) [Lipoyl-carrier protein E2]-N6-octanoyl-L-lysine => Enzyme N6-(dihydrolipoyl)lysine. [Lipoyl-carrier protein E2]-N6-octanoyl-L-lysine + [Fe-S] cluster scaffold protein carrying a [4Fe-4S]2+ cluster + 2 S-Adenosyl-L-methionine + 2 Reduced [2Fe-2S] ferredoxin + 8 H+ <=> Enzyme N6-(dihydrolipoyl)lysine + [Fe-S] cluster scaffold protein + 2 Hydrogen sulfide + 4 Fe2+ + 2 L-Methionine + 2 5'-Deoxyadenosine + 2 Oxidized [2Fe-2S] ferredoxin (R12423, EC 2.8.1.8). Catalysed by lipoyl synthase: SE451236_09190.
(3) From the substrate of step 1: Octanoyl-[acp] => [Glycine cleavage system H]-N6-octanoyl-L-lysine. Reaction R12428. No gene is listed for this step.
(4) [Glycine cleavage system H]-N6-octanoyl-L-lysine => Dihydrolipoylprotein. [Glycine cleavage system H]-N6-octanoyl-L-lysine + [Fe-S] cluster scaffold protein carrying a [4Fe-4S]2+ cluster + 2 S-Adenosyl-L-methionine + 2 Reduced [2Fe-2S] ferredoxin + 8 H+ <=> Dihydrolipoylprotein + [Fe-S] cluster scaffold protein + 2 Hydrogen sulfide + 4 Fe2+ + 2 L-Methionine + 2 5'-Deoxyadenosine + 2 Oxidized [2Fe-2S] ferredoxin (R12424, EC 2.8.1.8). Catalysed by lipoyl synthase: SE451236_09190.

## Cobalamin biosynthesis, anaerobic, uroporphyrinogen III => sirohydrochlorin => cobyrinate a,c-diamide (module M00924, partly present)
(1) Uroporphyrinogen III => Precorrin 2. Reaction R03194 (cysG, SE451236_01220), as in step 6 of module M00846.
(2) Precorrin 2 => Sirohydrochlorin. Reaction R03947 (cysG), as in step 7 of module M00846.
(3) Sirohydrochlorin => Cobalt-sirohydrochlorin. Sirohydrochlorin + Cobalt ion <=> Cobalt-sirohydrochlorin + 2 H+ (R05807, EC 4.99.1.3). Catalysed by sirohydrochlorin cobaltochelatase: SE451236_16335.
(4) Cobalt-sirohydrochlorin => Cobalt-factor III. Cobalt-sirohydrochlorin + S-Adenosyl-L-methionine <=> Cobalt-factor III + S-Adenosyl-L-homocysteine (R05808, EC 2.1.1.151). Catalysed by precorrin-2/cobalt-factor-2 C20-methyltransferase: SE451236_16330.
(5) Cobalt-factor III => Cobalt-precorrin 4. S-Adenosyl-L-methionine + Cobalt-factor III + Reduced acceptor <=> S-Adenosyl-L-homocysteine + Cobalt-precorrin 4 + Acceptor (R11580, EC 2.1.1.272). Catalysed by precorrin-3B C17-methyltransferase / cobalt-factor III methyltransferase: cbiH (SE451236_16345).
(6) Cobalt-precorrin 4 => Cobalt-precorrin 5A. Cobalt-precorrin 4 + S-Adenosyl-L-methionine <=> Cobalt-precorrin 5A + S-Adenosyl-L-homocysteine (R05810, EC 2.1.1.271). Catalysed by precorrin-4/cobalt-precorrin-4 C11-methyltransferase: cbiF (SE451236_16355).
(7) Cobalt-precorrin 5A => Cobalt-precorrin 5B. Cobalt-precorrin 5A + H2O <=> Cobalt-precorrin 5B + Acetaldehyde (R07772, EC 3.7.1.12). Catalysed by cobalt-precorrin 5A hydrolase: SE451236_16350.
(8) Cobalt-precorrin 5B => Cobalt-precorrin 6. Cobalt-precorrin 5B + S-Adenosyl-L-methionine <=> Cobalt-precorrin 6 + S-Adenosyl-L-homocysteine (R07773, EC 2.1.1.195). Catalysed by cobalt-precorrin-5B (C1)-methyltransferase: cbiD (SE451236_16370).
(9) Cobalt-precorrin 6 => Cobalt-dihydro-precorrin 6. Cobalt-precorrin 6 + NADH + H+ <=> Cobalt-dihydro-precorrin 6 + NAD+ (R05812, EC 1.3.1.106). Catalysed by precorrin-6A/cobalt-precorrin-6A reductase: SE451236_16340.
(10) Cobalt-dihydro-precorrin 6 => Cobalt-precorrin 7. Cobalt-dihydro-precorrin 6 + S-Adenosyl-L-methionine <=> Cobalt-precorrin 7 + S-Adenosyl-L-homocysteine + CO2 (R07774, EC 2.1.1.196). Catalysed by cobalt-precorrin-6B (C15)-methyltransferase: SE451236_16360.
(11) Cobalt-precorrin 7 => Cobalt-precorrin 8. Cobalt-precorrin 7 + S-Adenosyl-L-methionine <=> Cobalt-precorrin 8 + S-Adenosyl-L-homocysteine (R07775, EC 2.1.1.289). Catalysed by cobalt-precorrin-7 (C5)-methyltransferase: SE451236_16365.
(12) Cobalt-precorrin 8 <=> Cobyrinate (R05814, EC 5.4.99.60). Catalysed by precorrin-8X/cobalt-precorrin-8 methylmutase: cbiC (SE451236_16375).
(13) Cobyrinate => Cob(II)yrinate a,c diamide. Cobyrinate + 2 L-Glutamine + 2 ATP + 2 H2O <=> Cob(II)yrinate a,c diamide + 2 L-Glutamate + 2 ADP + 2 Orthophosphate (R05815, EC 6.3.5.11). Catalysed by cobyrinic acid a,c-diamide synthase: SE451236_16385.

## Cobalamin biosynthesis, aerobic, uroporphyrinogen III => precorrin 2 => cobyrinate a,c-diamide (module M00925, partly present)
(1) Uroporphyrinogen III => Precorrin 2. Reaction R03194 (cysG, SE451236_01220), as in step 6 of module M00846.
(2) Precorrin 2 => Precorrin 3A. S-Adenosyl-L-methionine + Precorrin 2 <=> S-Adenosyl-L-homocysteine + Precorrin 3A + H+ (R03948, EC 2.1.1.130). Catalysed by precorrin-2/cobalt-factor-2 C20-methyltransferase: SE451236_16330.
(3) Precorrin 3A => Precorrin 3B. Reaction R05217. No gene is listed for this step.
(4) Precorrin 3B => Precorrin 4. S-Adenosyl-L-methionine + Precorrin 3B <=> S-Adenosyl-L-homocysteine + Precorrin 4 (R05180, EC 2.1.1.131). Catalysed by precorrin-3B C17-methyltransferase / cobalt-factor III methyltransferase: cbiH.
(5) Precorrin 4 => Precorrin 5. S-Adenosyl-L-methionine + Precorrin 4 <=> S-Adenosyl-L-homocysteine + Precorrin 5 (R05181, EC 2.1.1.133). Catalysed by precorrin-4/cobalt-precorrin-4 C11-methyltransferase: cbiF.
(6) Precorrin 5 => Precorrin 6X. Reaction R05219. No gene is listed for this step.
(7) Precorrin 6X => Precorrin 6Y. Precorrin 6Y + NADP+ <=> Precorrin 6X + NADPH + H+ (R05150, EC 1.3.1.54). Catalysed by precorrin-6A/cobalt-precorrin-6A reductase: SE451236_16340.
(8) Precorrin 6Y => Precorrin 8X. Reaction R05149. No gene is listed for this step.
(9) Precorrin 8X <=> Hydrogenobyrinate (R05177, EC 5.4.99.61). Catalysed by precorrin-8X/cobalt-precorrin-8 methylmutase: cbiC.
(10) Hydrogenobyrinate => Hydrogenobyrinate a,c diamide. Hydrogenobyrinate + 2 L-Glutamine + 2 ATP + 2 H2O <=> Hydrogenobyrinate a,c diamide + 2 Orthophosphate + 2 L-Glutamate + 2 ADP (R05224, EC 6.3.5.9). Catalysed by cobyrinic acid a,c-diamide synthase: SE451236_16385.
(11) Hydrogenobyrinate a,c diamide => Cob(II)yrinate a,c diamide. Reaction R05227. No gene is listed for this step.

## C1-unit interconversion, prokaryotes (module M00140, partly present)
(1) Tetrahydrofolate => 5,10-Methylenetetrahydrofolate. 5,10-Methylenetetrahydrofolate + Glycine + H2O <=> Tetrahydrofolate + L-Serine (R00945, EC 2.1.2.1). Catalysed by glycine hydroxymethyltransferase: glyA (SE451236_19000).
(2) 5,10-Methylenetetrahydrofolate <=> 5,10-Methenyltetrahydrofolate. 5,10-Methylenetetrahydrofolate + NADP+ <=> 5,10-Methenyltetrahydrofolate + NADPH (R01220, EC 1.5.1.5). Catalysed by methylenetetrahydrofolate dehydrogenase (NADP+) / methenyltetrahydrofolate cyclohydrolase: SE451236_08735.
(3) 5,10-Methenyltetrahydrofolate <=> 10-Formyltetrahydrofolate. 5,10-Methenyltetrahydrofolate + H2O <=> 10-Formyltetrahydrofolate + H+ (R01655, EC 3.5.4.9). Catalysed by methylenetetrahydrofolate dehydrogenase (NADP+) / methenyltetrahydrofolate cyclohydrolase: SE451236_08735.
(4) 10-Formyltetrahydrofolate => Tetrahydrofolate. Reaction R00943. No gene is listed for this step.

## Further reactions
  Coproporphyrin III => Fe-coproporphyrin III. Fe-coproporphyrin III + 2 H+ <=> Coproporphyrin III + Fe2+ (R11329, EC 4.99.1.9). Catalysed by protoporphyrin/coproporphyrin ferrochelatase: SE451236_08465.
  D-Fructose 6-phosphate => D-Mannose 6-phosphate. D-Mannose 6-phosphate <=> D-Fructose 6-phosphate (R00772, EC 5.3.1.8). Catalysed by mannose-6-phosphate isomerase: SE451236_13200.
  D-Glucose 1-phosphate => UDP-glucose. UTP + D-Glucose 1-phosphate <=> Diphosphate + UDP-glucose (R00289, EC 2.7.7.9). Catalysed by UTP--glucose-1-phosphate uridylyltransferase: SE451236_14700, SE451236_16700.
  UDP-glucose => UDP-glucuronate. UDP-glucose + H2O + 2 NAD+ <=> UDP-glucuronate + 2 NADH + 2 H+ (R00286, EC 1.1.1.22). Catalysed by UDPglucose 6-dehydrogenase: SE451236_16610.
  8-Amino-7-(carboxyamino)nonanoate => Dethiobiotin. 8-Amino-7-(carboxyamino)nonanoate + ATP <=> Dethiobiotin + ADP + Orthophosphate (R12934, EC 6.3.3.3). Catalysed by dethiobiotin synthetase: bioD, SE451236_13320.
  Chorismate => 4-Amino-4-deoxychorismate. Chorismate + L-Glutamine <=> 4-Amino-4-deoxychorismate + L-Glutamate (R01716, EC 2.6.1.85). Catalysed by para-aminobenzoate synthetase component II: SE451236_03560; para-aminobenzoate synthetase component I: pabB (SE451236_15065).
  4-Amino-4-deoxychorismate => 4-Aminobenzoate. 4-Amino-4-deoxychorismate <=> 4-Aminobenzoate + Pyruvate (R05553, EC 4.1.3.38). Catalysed by 4-amino-4-deoxychorismate lyase: SE451236_11840.
  Phylloquinone => Phylloquinol. Phylloquinone + NADH + H+ <=> Phylloquinol + NAD+ (R03816, EC 1.6.5.2). Catalysed by NAD(P)H dehydrogenase (quinone): SE451236_11440; NAD(P)H dehydrogenase (quinone): SE451236_05035.
  Heme => Heme O. Heme + H2O + trans,trans-Farnesyl diphosphate <=> Heme O + Diphosphate (R07411, EC 2.5.1.141). Catalysed by heme o synthase: SE451236_08220.
  GTP => 7,8-Dihydroneopterin 3'-triphosphate. GTP + H2O <=> 7,8-Dihydroneopterin 3'-triphosphate + Formate (R00424, EC 3.5.4.16). Catalysed by GTP cyclohydrolase IA: SE451236_17170.
  7,8-Dihydroneopterin 3'-triphosphate => 6-Pyruvoyltetrahydropterin. 7,8-Dihydroneopterin 3'-triphosphate <=> 6-Pyruvoyltetrahydropterin + Triphosphate (R04286, EC 4.2.3.12). Catalysed by 6-pyruvoyltetrahydropterin/6-carboxytetrahydropterin synthase: SE451236_20840.
  4-Methyl-5-(2-phosphooxyethyl)thiazole + 4-Amino-5-hydroxymethyl-2-methylpyrimidine diphosphate => Thiamin monophosphate. 4-Amino-5-hydroxymethyl-2-methylpyrimidine diphosphate + 4-Methyl-5-(2-phosphooxyethyl)thiazole <=> Diphosphate + Thiamin monophosphate (R03223, EC 2.5.1.3). Catalysed by thiamine-phosphate pyrophosphorylase: SE451236_00085.
  Menaquinone => Menaquinol. Menaquinone + H+ + NADH <=> Menaquinol + NAD+ (R02964, EC 1.6.5.2). Catalysed by NAD(P)H dehydrogenase (quinone): SE451236_11440; NAD(P)H dehydrogenase (quinone): SE451236_05035.
  NAD+ => NADP+. ATP + NAD+ <=> ADP + NADP+ (R00104, EC 2.7.1.23). Catalysed by NAD+ kinase: ppnK (SE451236_19875).
  6-Hydroxymethyl-7,8-dihydropterin diphosphate => N-[(7,8-Dihydropterin-6-yl)methyl]-4-(beta-D-ribofuranosyl)aniline 5'-phosphate. 6-Hydroxymethyl-7,8-dihydropterin diphosphate + 4-(beta-D-Ribofuranosyl)aniline 5'-phosphate <=> N-[(7,8-Dihydropterin-6-yl)methyl]-4-(beta-D-ribofuranosyl)aniline 5'-phosphate + Diphosphate (R10339, EC 2.5.1.105). Catalysed by 7,8-dihydropterin-6-yl-methyl-4-(beta-D-ribofuranosyl)aminobenzene 5'-phosphate synthase: SE451236_20845.
  Dihydrofolate <=> Folate. Dihydrofolate + NAD+ <=> Folate + NADH + H+ (R02235, EC 1.5.1.3). Catalysed by dihydrofolate reductase: folA.
  Folate => Tetrahydrofolate. Tetrahydrofolate + 2 NAD+ <=> Folate + 2 NADH + 2 H+ (R00937, EC 1.5.1.3). Catalysed by dihydrofolate reductase: folA.
  Tetrahydrofolate <=> THF-L-glutamate. ATP + Tetrahydrofolate + L-Glutamate <=> ADP + Orthophosphate + THF-L-glutamate (R00942, EC 6.3.2.17). Catalysed by dihydrofolate synthase / folylpolyglutamate synthase: SE451236_18030.
  Folate => Tetrahydrofolate. Tetrahydrofolate + 2 NADP+ <=> Folate + 2 NADPH + 2 H+ (R00940, EC 1.5.1.3). Catalysed by dihydrofolate reductase: folA.
  Dihydrofolate <=> Folate. Dihydrofolate + NADP+ <=> Folate + NADPH + H+ (R02236, EC 1.5.1.3). Catalysed by dihydrofolate reductase: folA.
  4-Amino-5-hydroxymethyl-2-methylpyrimidine => 4-Amino-2-methyl-5-(phosphooxymethyl)pyrimidine. ATP + 4-Amino-5-hydroxymethyl-2-methylpyrimidine <=> ADP + 4-Amino-2-methyl-5-(phosphooxymethyl)pyrimidine (R03471, EC 2.7.1.49). Catalysed by hydroxymethylpyrimidine/phosphomethylpyrimidine kinase: SE451236_16930.
  5-(2-Hydroxyethyl)-4-methylthiazole => 4-Methyl-5-(2-phosphooxyethyl)thiazole. ATP + 5-(2-Hydroxyethyl)-4-methylthiazole <=> ADP + 4-Methyl-5-(2-phosphooxyethyl)thiazole (R04448, EC 2.7.1.50). Catalysed by hydroxyethylthiazole kinase: SE451236_16935.
  Enzyme N6-(dihydrolipoyl)lysine <=> Enzyme N6-(lipoyl)lysine. Enzyme N6-(dihydrolipoyl)lysine + NAD+ <=> Enzyme N6-(lipoyl)lysine + NADH + H+ (R07618, EC 1.8.1.4). Catalysed by dihydrolipoyl dehydrogenase: SE451236_06790.
  Pyridoxal <=> Pyridoxal phosphate. ATP + Pyridoxal <=> ADP + Pyridoxal phosphate (R00174, EC 2.7.1.35). Catalysed by pyridoxine kinase: SE451236_13115, pdxK (SE451236_18400).
  L-Methionine => S-Adenosyl-L-methionine. Orthophosphate + Diphosphate + S-Adenosyl-L-methionine <=> ATP + L-Methionine + H2O (R00177, EC 2.5.1.6). Catalysed by S-adenosylmethionine synthetase: SE451236_21565.
  Nicotinamide => Nicotinate. Nicotinamide + H2O <=> Nicotinate + Ammonia (R01268, EC 3.5.1.19). Catalysed by nicotinamidase/pyrazinamidase: SE451236_12330.
  Nicotinate => Nicotinate D-ribonucleotide. Nicotinate D-ribonucleotide + Diphosphate + ADP + Orthophosphate <=> Nicotinate + 5-Phospho-alpha-D-ribose 1-diphosphate + ATP + H2O + H+ (R01724, EC 6.3.4.21). Catalysed by nicotinate phosphoribosyltransferase: SE451236_10860.
  Cob(I)alamin => Cobamide coenzyme. ATP + Cob(I)alamin <=> Triphosphate + Cobamide coenzyme (R01492, EC 2.5.1.154, 2.5.1.17). Catalysed by ethanolamine utilization cobalamin adenosyltransferase: SE451236_18560; cob(I)alamin adenosyltransferase: SE451236_14535.
  Pyridoxine <=> Pyridoxine phosphate. ATP + Pyridoxine <=> ADP + Pyridoxine phosphate (R01909, EC 2.7.1.35). Catalysed by pyridoxine kinase: SE451236_13115, pdxK.
  L-Cysteine => [Enzyme]-S-sulfanylcysteine. [Enzyme]-cysteine + L-Cysteine <=> [Enzyme]-S-sulfanylcysteine + L-Alanine (R07460, EC 2.8.1.7). Catalysed by cysteine desulfurase: SE451236_18940.
  Octanoic acid => [Lipoyl-carrier protein E2]-N6-octanoyl-L-lysine. ATP + Octanoic acid + Lipoyl-carrier protein E2 <=> [Lipoyl-carrier protein E2]-N6-octanoyl-L-lysine + AMP + Diphosphate (R12429, EC 6.3.1.20). Catalysed by lipoate---protein ligase: lplA (SE451236_05900).
  7,8-Dihydrobiopterin => Tetrahydrobiopterin. Tetrahydrobiopterin + NADP+ <=> 7,8-Dihydrobiopterin + NADPH + H+ (R11765, EC 1.5.1.3). Catalysed by dihydrofolate reductase: folA.
  THF-polyglutamate <=> THF-polyglutamate. ATP + THF-polyglutamate(n) + L-Glutamate <=> ADP + Orthophosphate + THF-polyglutamate(n+1) (R04241, EC 6.3.2.17). Catalysed by dihydrofolate synthase / folylpolyglutamate synthase: SE451236_18030.

## Other genes on the map
  SE451236_22460: hypothetical protein [K24843]

## Modules complete in this genome
  Riboflavin biosynthesis, plants and bacteria, GTP => riboflavin/FMN/FAD (M00125)
  Tetrahydrofolate biosynthesis, GTP => THF (M00126)
  Thiamine biosynthesis, prokaryotes, AIR (+ DXP/tyrosine) => TMP/TPP (M00127)
  Adenine ribonucleotide biosynthesis, IMP => ADP,ATP (M00049)
  De novo pyrimidine biosynthesis, glutamine (+ PRPP) => UMP (M00051)
  Pyrimidine ribonucleotide biosynthesis, UMP => UDP/UTP,CDP/CTP (M00052)
  NAD biosynthesis, aspartate => quinolinate => NAD (M00115)
  Menaquinone biosynthesis, chorismate (+ polyprenyl-PP) => menaquinol (M00116)
  Ubiquinone biosynthesis, prokaryotes, chorismate (+ polyprenyl-PP) => ubiquinol (M00117)
  Glutathione biosynthesis, glutamate => glutathione (M00118)
  Pantothenate biosynthesis, valine/L-aspartate => pantothenate (M00119)
  Coenzyme A biosynthesis, pantothenate => CoA (M00120)
  Heme biosynthesis, plants and bacteria, glutamate => heme (M00121)
  Cobalamin biosynthesis, cobyrinate a,c-diamide => cobalamin (M00122)
  Biotin biosynthesis, pimeloyl-ACP/CoA => biotin (M00123)
  Pyridoxal phosphate biosynthesis, erythrose-4P => pyridoxal-P (M00124)
  Pimeloyl-ACP biosynthesis, BioC-BioH pathway, malonyl-ACP => pimeloyl-ACP (M00572)
  Siroheme biosynthesis, glutamyl-tRNA => siroheme (M00846)
  Lipoic acid biosynthesis, plants and bacteria, octanoyl-ACP => dihydrolipoyl-E2/H (M00881)
  Molybdenum cofactor biosynthesis, GTP => molybdenum cofactor (M00880)
  Ubiquinone biosynthesis, O2-independent, prokaryotes, chorismate (+ polyprenyl-PP) => ubiquinol (M00989)
